Methionine and cysteine metabolism in Salmonella enterica subsp enterica serovar Enteritidis str 77 2659
Subsystem of AGORA2 Salmonella enterica subsp enterica serovar Enteritidis str 77 2659, a genome-scale metabolic model of Salmonella enterica subsp enterica serovar Enteritidis str 77 2659, version 2.01. It holds 20 reactions and 23 genes.

1. Methyltransferase, EC 2.1.1.-
   5 Methyltetrahydropteroyltri L glutamate + S-Adenosyl-L-homocysteine + proton ⇌ S-Adenosyl-L-methionine + Tetrahydropteroyltri L glutamate  (cytosol)
   Genes: SEEE2659_RS37590

2. S-adenosylhomocysteine nucleosidase reversible, EC 3.2.2.9
   S-Adenosyl-L-homocysteine + Water ⇌ Adenine + S-Ribosyl-L-homocysteine  (cytosol)
   Genes: SEEE2659_RS34100 and SEEE2659_RS34100

3. S-ribosylhomocysteine cleavage enzyme, EC 4.4.1.21
   S-Ribosyl-L-homocysteine → 4,5-dihydroxy-2,3-pentanedione + L-homocysteine  (cytosol)
   Genes: SEEE2659_RS42695

4. Cystathionine Beta-Synthase, EC 4.2.1.22
   L-homocysteine + L-serine → L-cystathionine + Water  (cytosol)
   Genes: 926035.3.270_5.peg or 926035.3.281_7.peg or 926035.3.4513_7.peg

5. cystathionine b-lyase, EC 4.4.1.8
   L-cystathionine + Water → L-homocysteine + Ammonium + Pyruvate  (cytosol)
   Genes: 926035.3.2628_18.peg

6. Methionine Synthase, EC 2.1.1.13
   5-Methyltetrahydrofolate + L-homocysteine → proton + L-methionine + 5,6,7,8-Tetrahydrofolate  (cytosol)
   Genes: 926035.3.1398.peg

7. Methionine Adenosyltransferase, EC 2.5.1.6
   ATP + Water + L-methionine → S-Adenosyl-L-methionine + hydrogenphosphate + Diphosphate  (cytosol)
   Genes: SEEE2659_RS35655

8. L-methionine-S-oxide reductase, reversible, EC 1.8.4.13, 1.8.4.14
   L-Methionine Sulfoxide + Reduced thioredoxin ⇌ Water + L-methionine + Oxidized thioredoxin  (cytosol)
   Genes: SEEE2659_RS29370

9. cysteine synthase (Thiosulfate), EC 2.5.1.47
   O-Acetyl-L-serine + Reduced thioredoxin + thiosulfate(2-) ⇌ Acetate + L-cysteine + proton + Sulfite + Oxidized thioredoxin  (cytosol)
   Genes: SEEE2659_RS25205

10. Cysteine Desulfhydrase, EC 4.4.1.1
   L-cysteine + Water → Hydrogen sulfide + Ammonium + Pyruvate  (cytosol)
   Genes: SEEE2659_RS36005

11. cysteine synthase, EC 2.5.1.47
   O-Acetyl-L-serine + Hydrogen sulfide → Acetate + L-cysteine + proton  (cytosol)
   Genes: 926035.3.270_5.peg or 926035.3.281_7.peg or 926035.3.4513_7.peg

12. O-Acetyl-L-homoserine succinate-lyase (adding cysteine), EC 2.5.1.48
   O-Acetyl-L-homoserine + L-cysteine → Acetate + L-cystathionine + proton  (cytosol)
   Genes: 926035.3.1883.peg

13. O-succinylhomoserine lyase reversible, EC 4.2.99.9
   L-cysteine + O-Succinyl-L-homoserine ⇌ L-cystathionine + proton + Succinate  (cytosol)
   Genes: SEEE2659_RS32535

14. O-succinylhomoserine lyase (elimination), reversible, EC 4.2.99.9
   Water + O-Succinyl-L-homoserine ⇌ 2-Oxobutanoate + proton + Ammonium + Succinate  (cytosol)
   Genes: SEEE2659_RS32535

15. 5 methyltetrahydropteroyltriglutamate homocysteine S methyltransferase, EC 2.1.1.14
   5 Methyltetrahydropteroyltri L glutamate + L-homocysteine → L-methionine + Tetrahydropteroyltri L glutamate  (cytosol)
   Genes: 926035.3.2950_18.peg

16. homoserine O-succinyltransferase, EC 2.3.1.46
   L-homoserine + Succinyl-CoA → Coenzyme A + O-Succinyl-L-homoserine  (cytosol)
   Genes: 926035.3.1406.peg

17. RE3009C
   Phosphoadenosine phosphosulfate + Reduced thioredoxin → 2 proton + adenosine 3,5-bismonophosphate(4-) + Sulfite + Oxidized thioredoxin  (cytosol)
   Genes: unknown gene and SEEE2659_RS34905

18. Serine acetyltransferase (EC 2.3.1.30)
   Acetyl-CoA + L-serine → O-Acetyl-L-serine + Coenzyme A  (cytosol)
   Genes: 926035.3.3908_1.peg

19. 2-keto-4-methylthiobutyrate transamination, EC 2.6.1.5, 2.6.1.57
   2-keto-4-methylthiobutyrate + L-glutamate → 2-Oxoglutarate + L-methionine  (cytosol)
   Genes: SEEE2659_RS44235

20. L-Serine Ammonia-Lyase Ec:4.3.1.17
   L-serine → Ammonium + Pyruvate  (cytosol)
   Genes: (SEEE2659_RS38895 or SEEE2659_RS32035 or SEEE2659_RS36400 or SEEE2659_RS35055) and (SEEE2659_RS35055 or SEEE2659_RS36400 or SEEE2659_RS32035 or SEEE2659_RS38895)